GCF_000154205.1_ASM15420v1_genomic (zimmmermann-kogadeeva-group/GEMsembler): UDP-N-acetylmuramoyl-pentapeptide biosynthesis III (meso-diaminopimelate containing)
Organism: an organism or community that the file does not name
6 reactions and 5 genes.

1. Phosphoenolpyruvate:UDP-N-acetyl-D-glucosamine 1-carboxyvinyl-transferase (rxn00461_c0), EC 2.5.1.7
   Phosphoenolpyruvate + UDP-N-acetylglucosamine -> Phosphate + UDP-N-acetylglucosamine enolpyruvate  (cytosol)
   Genes: NZ_DS362242.1_37941_39245

2. UDP-N-acetylmuramate:NADP+ oxidoreductase (rxn02284_c0), EC 1.3.1.98, 1.1.1.158
   H+ + NADH + UDP-N-acetylglucosamine enolpyruvate -> NAD + UDP-MurNAc  (cytosol)
   Genes: NZ_DS362249.1_163262_162297

3. UDP-N-acetylmuramate:L-alanine ligase (ADP-forming) (rxn02286_c0), EC 6.3.2.8
   ATP + L-Alanine + UDP-MurNAc -> H+ + ADP + Phosphate + UDP-N-acetylmuramoyl-L-alanine  (cytosol)
   Genes: NZ_DS362248.1_120617_121975

4. UDP-N-acetylmuramate:NADP+ oxidoreductase (rxn02285_c0), EC 1.3.1.98, 1.1.1.158
   H+ + NADPH + UDP-N-acetylglucosamine enolpyruvate -> NADP + UDP-MurNAc  (cytosol)
   Genes: NZ_DS362249.1_163262_162297

5. D-AlanineD-Alanine ligase (ADP-forming) (rxn00851_c0), EC 6.3.2.4
   ATP + 2 D-Alanine -> H+ + ADP + Phosphate + Ala-Ala  (cytosol)
   Genes: NZ_DS362234.1_103788_102826

6. UDP-N-acetylmuramoyl-L-alanyl-D-glutamate:(L)-meso-2,6-diaminoheptanedioate gamma-ligase (ADP-forming) (rxn02011_c0), EC 6.3.2.13
   ATP + meso-2,6-Diaminopimelate + UDP-N-acetylmuramoyl-L-alanyl-D-glutamate -> H+ + ADP + Phosphate + UDP-N-acetylmuramoyl-L-alanyl-D-gamma-glutamyl-meso-2-6-diaminopimelate  (cytosol)
   Genes: NZ_DS362248.1_113481_114926